One subsystem of GCA_010120595.1 (dienerlab/2026_strain_course), a genome-scale metabolic model of an organism or community that the file does not name: 53 reactions and 7 genes.

reaction | equation | compartment | EC | gene rule | PMID
Dodecanoyl-[acyl-carrier protein]:malonyl-CoA C-acyltransferase(decarboxylating, oxoacyl- and enoyl-reducing) | H+ + NADH + (2E)-Dodecenoyl-[acp] => NAD + Dodecanoyl-ACP | cytosol | 1.3.1.9 | CP038020_1_1781 or CP038020_1_848 | -
dodecanoyl-[acyl-carrier-protein]:malonyl-[acyl-carrier-protein] C-acyltransferase (decarboxylating) | H+ + Dodecanoyl-ACP + Malonyl-acyl-carrierprotein- => CO2 + 3-oxotetradecanoyl-acp + ACP | cytosol | 2.3.1.180 | CP038020_1_1781 or CP038020_1_846 or CP038020_1_850 or CP038020_1_851 | -
(3R)-3-Hydroxytetradecanoyl-[acyl-carrier-protein]:NADP+ oxidoreductase | NADP + HMA <=> H+ + NADPH + 3-oxotetradecanoyl-acp | cytosol | 2.3.1.85, 2.3.1.86 | CP038020_1_1781 or CP038020_1_850 | -
acetyl-CoA:[acyl-carrier-protein] S-acetyltransferase | Acetyl-CoA + ACP <=> CoA + Acetyl-ACP | cytosol | 2.3.1.180 | CP038020_1_1781 or CP038020_1_846 or CP038020_1_850 | -
Acyl-[acyl-carrier-protein]:malonyl-[acyl-carrier-protein] C-acyltransferase (decarboxylating) | H+ + Malonyl-acyl-carrierprotein- + Acetyl-ACP => CO2 + Acetoacetyl-ACP + ACP | cytosol | 2.3.1.180 | CP038020_1_1781 or CP038020_1_846 or CP038020_1_850 or CP038020_1_851 | -
(3R)-3-Hydroxybutanoyl-[acyl-carrier protein]:NADP+ oxidoreductase | NADP + (R)-3-Hydroxybutanoyl-[acyl-carrier protein] <=> H+ + NADPH + Acetoacetyl-ACP | cytosol | 2.3.1.85, 2.3.1.86 | CP038020_1_1781 or CP038020_1_850 | -
Malonyl-CoA:[acyl-carrier-protein] S-malonyltransferase | Malonyl-CoA + ACP => CoA + Malonyl-acyl-carrierprotein- | cytosol | 2.3.1.39 | CP038020_1_1781 or CP038020_1_849 or CP038020_1_850 | -
Octanoyl-[acyl-carrier protein]:malonyl-[acyl-carrier-protein] C-acyltransferase (decarboxylating) | H+ + Octanoyl-ACP + Malonyl-acyl-carrierprotein- => CO2 + 3-oxodecanoyl-acp + ACP | cytosol | 2.3.1.180 | CP038020_1_1781 or CP038020_1_846 or CP038020_1_850 or CP038020_1_851 | -
(3R)-3-Hydroxydecanoyl-[acyl-carrier-protein]:NADP+ oxidoreductase | H+ + NADPH + 3-oxodecanoyl-acp => NADP + (R)-3-Hydroxydecanoyl-[acyl-carrier protein] | cytosol | 2.3.1.85, 2.3.1.86 | CP038020_1_1781 or CP038020_1_850 | -
(3R)-3-Hydroxybutanoyl-[acyl-carrier-protein] hydro-lyase | (R)-3-Hydroxydecanoyl-[acyl-carrier protein] <=> H2O + (2E)-Decenoyl-[acp] | cytosol | 4.2.1.59 | CP038020_1_1781 or CP038020_1_850 or CP038020_1_853 | -
Decanoyl-[acyl-carrier protein]:malonyl-CoA C-acyltransferase(decarboxylating, oxoacyl- and enoyl-reducing) | H+ + NADH + (2E)-Decenoyl-[acp] => NAD + Decanoyl-ACP | cytosol | 1.3.1.9 | CP038020_1_1781 or CP038020_1_848 | -
Decanoyl-[acyl-carrier protein]:malonyl-[acyl-carrier-protein] C-acyltransferase (decarboxylating) | H+ + Decanoyl-ACP + Malonyl-acyl-carrierprotein- => CO2 + 3-oxododecanoyl-acp + ACP | cytosol | 2.3.1.180 | CP038020_1_1781 or CP038020_1_846 or CP038020_1_850 or CP038020_1_851 | -
(3R)-3-Hydroxydodecanoyl-[acyl-carrier-protein]:NADP+ oxidoreductase | NADP + D-3-Hydroxydodecanoyl-[acp] <=> H+ + NADPH + 3-oxododecanoyl-acp | cytosol | 2.3.1.85, 2.3.1.86 | CP038020_1_1781 or CP038020_1_850 | -
Tetradecanoyl-[acyl-carrier protein]:malonyl-[acyl-carrier-protein] C-acyltransferase (decarboxylating) | H+ + Myristoyl-ACP + Malonyl-acyl-carrierprotein- => CO2 + 3-oxohexadecanoyl-acp + ACP | cytosol | 2.3.1.180 | CP038020_1_1781 or CP038020_1_846 or CP038020_1_850 or CP038020_1_851 | -
(3R)-3-Hydroxypalmitoyl-[acyl-carrier-protein]:NADP+ oxidoreductase | NADP + R-3-hydroxypalmitoyl-acyl-carrierprotein- <=> H+ + NADPH + 3-oxohexadecanoyl-acp | cytosol | 2.3.1.85, 2.3.1.86 | CP038020_1_1781 or CP038020_1_850 | -
butyryl-[acyl-carrier protein]:malonyl-[acyl-carrier-protein] C-acyltransferase (decarboxylating) | H+ + Butyryl-ACP + Malonyl-acyl-carrierprotein- => CO2 + 3-Oxohexanoyl-[acp] + ACP | cytosol | 2.3.1.180 | CP038020_1_1781 or CP038020_1_846 or CP038020_1_850 or CP038020_1_851 | -
(3R)-3-Hydroxyhexanoyl-[acyl-carrier-protein]:NADP+ oxidoreductase | NADP + D-3-Hydroxyhexanoyl-[acp] <=> H+ + NADPH + 3-Oxohexanoyl-[acp] | cytosol | 2.3.1.85, 2.3.1.86 | CP038020_1_1781 or CP038020_1_850 | -
hexanoyl-[acyl-carrier protein]:malonyl-[acyl-carrier-protein] C-acyltransferase (decarboxylating) | H+ + Hexanoyl-ACP + Malonyl-acyl-carrierprotein- => CO2 + 3-oxooctanoyl-acp + ACP | cytosol | 2.3.1.180 | CP038020_1_1781 or CP038020_1_846 or CP038020_1_850 or CP038020_1_851 | -
(3R)-3-Hydroxyoctanoyl-[acyl-carrier-protein]:NADP+ oxidoreductase | NADP + (R)-3-Hydroxyoctanoyl-[acyl-carrier protein] <=> H+ + NADPH + 3-oxooctanoyl-acp | cytosol | 2.3.1.85, 2.3.1.86 | CP038020_1_1781 or CP038020_1_850 | -
3-oxoacyl-[acyl-carrier-protein] synthase (n-C12:1) | H+ + Malonyl-acyl-carrierprotein- + cis-dec-3-enoyl-[acyl-carrier protein] => CO2 + ACP + 3-oxo-cis-dodec-5-enoyl-[acyl-carrier protein] | cytosol | 2.3.1.179, 2.3.1.41 | CP038020_1_851 | -
3-oxoacyl-[acyl-carrier-protein] synthase (n-C14:1) | H+ + Malonyl-acyl-carrierprotein- + cis-dodec-5-enoyl-[acyl-carrier protein] => CO2 + ACP + 3-oxo-cis-myristol-7-eoyl-[acyl-carrier protein] | cytosol | 2.3.1.179, 2.3.1.41 | CP038020_1_851 | -
3-oxoacyl-[acyl-carrier-protein] synthase (n-C16:1) | H+ + Malonyl-acyl-carrierprotein- + Tetradecenoyl-ACP => CO2 + ACP + 3-oxo-cis-palm-9-eoyl-[acyl-carrier protein] | cytosol | 2.3.1.179, 2.3.1.41 | CP038020_1_851 | -
3-oxoacyl-[acyl-carrier-protein] synthase (n-C18:0) | H+ + Malonyl-acyl-carrierprotein- + Palmitoyl-ACP => CO2 + ACP + 3-Oxooctadecanoyl-[acyl-carrier protein] | cytosol | 2.3.1.179, 2.3.1.41 | CP038020_1_851 | -
3-oxoacyl-[acyl-carrier-protein] synthase (n-C18:1) | H+ + Malonyl-acyl-carrierprotein- + Hexadecenoyl-ACP => CO2 + ACP + 3-oxo-cis-vacc-11-enoyl-[acyl-carrier protein] | cytosol | 2.3.1.179, 2.3.1.41 | CP038020_1_851 | -
b-ketoacyl synthetase (Iso-C14:0) | 12 H+ + 8 NADPH + 4 Malonyl-acyl-carrierprotein- + Iso-C6:0 ACP => 4 H2O + 4 CO2 + 8 NADP + 4 ACP + Iso-C14:0 ACP | cytosol | 2.3.1.179, 2.3.1.41 | CP038020_1_851 | -
b-ketoacyl synthetase (Iso-C15:0) | 12 H+ + 8 NADPH + 4 Malonyl-acyl-carrierprotein- + Iso-C7:0 ACP => 4 H2O + 4 CO2 + 8 NADP + 4 ACP + iso-C15:0 ACP | cytosol | 2.3.1.179, 2.3.1.41 | CP038020_1_851 | -
b-ketoacyl synthetase (C15:0) | 15 H+ + 10 NADPH + 5 Malonyl-acyl-carrierprotein- + Fatty Acid (n-C5:0 ACP) => 5 H2O + 5 CO2 + 10 NADP + 5 ACP + pentadecanoyl-ACP (n-C15:0ACP) | cytosol | 2.3.1.179, 2.3.1.41 | CP038020_1_851 | -
b-ketoacyl synthetase (Iso-C16:0) | 15 H+ + 10 NADPH + 5 Malonyl-acyl-carrierprotein- + Iso-C6:0 ACP => 5 H2O + 5 CO2 + 10 NADP + 5 ACP + Iso-C16:0 ACP | cytosol | 2.3.1.179, 2.3.1.41 | CP038020_1_851 | -
b-ketoacyl synthetase (C17:0) | 18 H+ + 12 NADPH + 6 Malonyl-acyl-carrierprotein- + Fatty Acid (n-C5:0 ACP) => 6 H2O + 6 CO2 + 12 NADP + 6 ACP + heptadecanoyl-ACP (n-C17:0ACP) | cytosol | 2.3.1.179, 2.3.1.41 | CP038020_1_851 | -
(3R)-3-Hydroxybutanoyl-[acyl-carrier-protein] hydro-lyase | (R)-3-Hydroxybutanoyl-[acyl-carrier protein] => H2O + But-2-enoyl-[acyl-carrier protein] | cytosol | 4.2.1.59 | CP038020_1_853 | -
Butyryl-[acyl-carrier protein]:malonyl-CoA C-acyltransferase(decarboxylating, oxoacyl- and enoyl-reducing) | H+ + NADH + But-2-enoyl-[acyl-carrier protein] => NAD + Butyryl-ACP | cytosol | 1.3.1.9 | CP038020_1_1781 or CP038020_1_848 | -
3-hydroxyacyl-[acyl-carrier-protein] dehydratase (n-C4:0) | (R)-3-Hydroxyacyl-[acyl-carrier protein] <=> H2O + But-2-enoyl-[acyl-carrier protein] | cytosol | 4.2.1.59 | CP038020_1_853 | -
(3R)-3-Hydroxybutanoyl-[acyl-carrier-protein] hydro-lyase | D-3-Hydroxyhexanoyl-[acp] <=> H2O + (2E)-Hexenoyl-[acp] | cytosol | 4.2.1.59 | CP038020_1_1781 or CP038020_1_850 or CP038020_1_853 | -
Hexanoyl-[acyl-carrier protein]:malonyl-CoA C-acyltransferase(decarboxylating, oxoacyl- and enoyl-reducing) | H+ + NADH + (2E)-Hexenoyl-[acp] => NAD + Hexanoyl-ACP | cytosol | 1.3.1.9 | CP038020_1_1781 or CP038020_1_848 | -
(3R)-3-Hydroxypalmitoyl-[acyl-carrier-protein] hydro-lyase | R-3-hydroxypalmitoyl-acyl-carrierprotein- <=> H2O + (2E)-Hexadecenoyl-[acp] | cytosol | 4.2.1.59 | CP038020_1_1781 or CP038020_1_850 or CP038020_1_853 | -
Hexadecanoyl-[acyl-carrier protein]:malonyl-CoA C-acyltransferase(decarboxylating, oxoacyl- and enoyl-reducing) | H+ + NADH + (2E)-Hexadecenoyl-[acp] => NAD + hexadecanoyl-acp | cytosol | 1.3.1.9 | CP038020_1_1781 or CP038020_1_848 | -
trans hexadecenoyl-[acp] reductase | H+ + NADH + (2E)-Hexadecenoyl-[acp] => NAD + Palmitoyl-ACP | cytosol | 1.3.1.9 | CP038020_1_848 | -
(3R)-3-Hydroxybutanoyl-[acyl-carrier-protein] hydro-lyase | (R)-3-Hydroxyoctanoyl-[acyl-carrier protein] => H2O + (2E)-Octenoyl-[acp] | cytosol | 4.2.1.59 | CP038020_1_1781 or CP038020_1_850 or CP038020_1_853 | -
Octanoyl-[acyl-carrier protein]:malonyl-CoA C-acyltransferase(decarboxylating, oxoacyl- and enoyl-reducing) | H+ + NADH + (2E)-Octenoyl-[acp] => NAD + Octanoyl-ACP | cytosol | 1.3.1.9 | CP038020_1_1781 or CP038020_1_848 | -
(3R)-3-Hydroxypalmitoyl-[acyl-carrier-protein] hydro-lyase | HMA <=> H2O + (2E)-Tetradecenoyl-[acp] | cytosol | 4.2.1.59 | CP038020_1_1781 or CP038020_1_850 or CP038020_1_853 | -
Tetradecanoyl-[acyl-carrier protein]:malonyl-CoA C-acyltransferase(decarboxylating, oxoacyl- and enoyl-reducing) | H+ + NADH + (2E)-Tetradecenoyl-[acp] => NAD + Myristoyl-ACP | cytosol | 1.3.1.9 | CP038020_1_1781 or CP038020_1_848 | -
acyl-[acyl-carrier-protein]:NAD+ oxidoreductase | H+ + NADH + trans-2,3-Dehydroacyl-[acyl-carrier protein] => NAD + Acyl-[acyl-carrier protein] | cytosol | 1.3.1.9 | CP038020_1_848 | -
(3R)-3-Hydroxypalmitoyl-[acyl-carrier protein] hydro-lyase | R-3-hydroxypalmitoyl-acyl-carrierprotein- <=> H2O + 2-Hexadecenoyl-[acyl-carrier protein] | cytosol | 4.2.1.59 | CP038020_1_853 | -
rxn07579 | H+ + NADH + (2E)-Octadecenoyl-[acp] => NAD + Stearoyl-[acyl-carrier protein] | cytosol | 1.3.1.9 | CP038020_1_848 | -
3-hydroxyacyl-[acyl-carrier-protein] dehydratase (n-C12:1) | (R)-3-hydroxy-cis-dodec-5-enoyl-[acyl-carrier protein] => H2O + trans-3-cis-5-dodecenoyl-[acyl-carrier protein] | cytosol | 4.2.1.59 | CP038020_1_853 | -
enoyl-[acyl-carrier-protein] reductase (NADH) (n-C12:1) | H+ + NADH + trans-3-cis-5-dodecenoyl-[acyl-carrier protein] <=> NAD + cis-dodec-5-enoyl-[acyl-carrier protein] | cytosol | 1.3.1.9 | CP038020_1_848 | -
3-hydroxyacyl-[acyl-carrier-protein] dehydratase (n-C14:1) | (R)-3-hydroxy-cis-myristol-7-eoyl-[acyl-carrier protein] => H2O + trans-3-cis-7-myristoleoyl-[acyl-carrier protein] | cytosol | 4.2.1.59 | CP038020_1_853 | -
enoyl-[acyl-carrier-protein] reductase (NADH) (n-C14:1) | H+ + NADH + trans-3-cis-7-myristoleoyl-[acyl-carrier protein] <=> NAD + Tetradecenoyl-ACP | cytosol | 1.3.1.9 | CP038020_1_848 | -
3-hydroxyacyl-[acyl-carrier-protein] dehydratase (n-C16:1) | (R)-3-hydroxy-cis-palm-9-eoyl-[acyl-carrier protein] => H2O + trans-3-cis-9-palmitoleoyl-[acyl-carrier protein] | cytosol | 4.2.1.59 | CP038020_1_853 | -
enoyl-[acyl-carrier-protein] reductase (NADH) (n-C16:1) | H+ + NADH + trans-3-cis-9-palmitoleoyl-[acyl-carrier protein] <=> NAD + Hexadecenoyl-ACP | cytosol | 1.3.1.9 | CP038020_1_848 | -
3-hydroxyacyl-[acyl-carrier-protein] dehydratase (n-C18:0) | R-3-Hydroxyoctadecanoyl-acyl-carrierprotein- => H2O + trans-octadec-2-enoyl-[acyl-carrier protein] | cytosol | 4.2.1.59 | CP038020_1_853 | -
3-hydroxyacyl-[acyl-carrier-protein] dehydratase (n-C18:1) | (R)-3-hydroxy-cis-vacc-11-enoyl-[acyl-carrier protein] => H2O + trans-3-cis-11-vacceoyl-[acyl-carrier protein] | cytosol | 4.2.1.59 | CP038020_1_853 | -
enoyl-[acyl-carrier-protein] reductase (NADH) (n-C18:1) | H+ + NADH + trans-3-cis-11-vacceoyl-[acyl-carrier protein] <=> NAD + Octadecenoyl-ACP | cytosol | 1.3.1.9 | CP038020_1_848 | -

Genes: CP038020_1_1781, CP038020_1_848, CP038020_1_853, CP038020_1_850, CP038020_1_846, CP038020_1_851, CP038020_1_849

Subsystem: mycolate biosynthesis